AGORA2 Helicobacter pylori Hp A 14: Lipopolysaccharide biosynthesis
Organism: Helicobacter pylori Hp A 14
31 reactions and 20 genes.
Reactions are grouped by the subsystem they have in other AGORA2 strains.

1. 3-deoxy-D-manno-octulosonic-acid 8-phosphate synthease, reversible (KDOPSr), EC 2.5.1.55
   D-Arabinose 5-phosphate + H2O + Phosphoenolpyruvate ⇌ 3-Deoxy-D-manno-octulosonate 8-phosphate + phosphate  (cytoplasm)
   Genes: AYS46_RS07355

2. 3-deoxy-manno-octulosonate-8-phosphatase (KDOPP), EC 3.1.3.45
   H2O + 3-Deoxy-D-manno-octulosonate 8-phosphate → 3-Deoxy-D-manno-2-octulosonate + phosphate  (cytoplasm)
   Genes: WP_000593685.1 or AYS46_RS07250

3. 3-deoxy-manno-octulosonate cytidylyltransferase (KDOCT2), EC 2.7.7.38
   CTP + 3-Deoxy-D-manno-2-octulosonate → CMP-3-deoxy-D-manno-octulosonate + Diphosphate  (cytoplasm)
   Genes: AYS46_RS00965 or WP_000657930.1 or AYS46_RS00885

4. 3-deoxy-D-manno-octulosonic acid transferase (CDOSKT), EC 2.4.99.13
   CMP-3-deoxy-D-manno-octulosonate + KDO-lipid IV(A) ⇌ CMP + H+ + KDO(2)-lipid IV(A)  (cytoplasm)

5. Endotoxin Synthesis (lauroyl transferase) (EDTXS1), EC 2.3.1.-
   Dodecanoyl-ACP (n-C12:0ACP) + KDO(2)-lipid IV(A) → acyl carrier protein + KDO(2)-lipid IV(A) with laurate  (cytoplasm)
   Genes: AYS46_RS01215

6. Endotoxin Synthesis (myristoyl transferase) (EDTXS2), EC 2.3.1.-
   KDO(2)-lipid IV(A) with laurate + Myristoyl-ACP (n-C14:0ACP) → acyl carrier protein + KDO(2)-lipid (A)  (cytoplasm)

7. heptosyltransferase I (LPS core synthesis) (HEPT1), EC 2.4.1.-
   ADP-L-glycero-D-manno-heptose + KDO(2)-lipid (A) → ADP + H+ + heptosyl-kdo2-lipidA  (cytoplasm)
   Genes: AYS46_RS01210 or WP_000684594.1

8. heptosyltransferase II (LPS core synthesis) (HEPT2), EC 2.4.1.-
   ADP-L-glycero-D-manno-heptose + heptosyl-kdo2-lipidA → ADP + H+ + heptosyl-heptosyl-kdo2-lipidA  (cytoplasm)
   Genes: AYS46_RS05940 or AYS46_RS05445

9. LPS heptose kinase I (LPS core synthesis) (HEPK1), EC 2.7.1.166
   ATP + heptosyl-heptosyl-kdo2-lipidA → ADP + H+ + phospho-heptosyl-heptosyl-kdo2-lipidA  (cytoplasm)

10. heptosyltransferase III (LPS core synthesis) (HEPT3), EC 2.4.1.-
   ADP-L-glycero-D-manno-heptose + phospho-heptosyl-heptosyl-kdo2-lipidA → ADP + H+ + heptosyl-phospho-heptosyl-heptosyl-kdo2-lipidA  (cytoplasm)

11. LPS heptose kinase II (LPS core synthesis) (HEPK2), EC 2.7.1.167
   ATP + heptosyl-phospho-heptosyl-heptosyl-kdo2-lipidA → ADP + H+ + phospho-heptosyl-phospho-heptosyl-heptosyl-kdo2-lipidA  (cytoplasm)

12. 3-deoxy-D-manno-octulosonic acid transferase III (LPS core biosynthesis) (MOAT3C), EC 2.4.99.12
   CMP-3-deoxy-D-manno-octulosonate + phospho-heptosyl-phospho-heptosyl-heptosyl-kdo2-lipidA → CMP + H+ + kdo-phospho-heptosyl-phospho-heptosyl-heptosyl-kdo2-lipidA  (cytoplasm)

13. rhamnosyltransferase I (LPS core biosynthesis) (RHAT1), EC 2.4.1.-
   dTDP-L-rhamnose + kdo-phospho-heptosyl-phospho-heptosyl-heptosyl-kdo2-lipidA → dTDP + H+ + inner core oligosaccharide lipid A (E coli)  (cytoplasm)

14. glucosyltransferase I (LPS core synthesis) (GLCTR1), EC 2.4.1.-
   inner core oligosaccharide lipid A (E coli) + UDPglucose → glucosyl-inner core oligosaccharide lipid A + H+ + UDP  (cytoplasm)

15. galactosyltransferase I (LPS core synthesis) (GALT1), EC 2.4.1.-
   glucosyl-inner core oligosaccharide lipid A + UDPglucose → galactosyl-glucosyl-inner core oligosaccharide lipid A + H+ + UDP  (cytoplasm)

16. glucosyltransferase II (LPS core synthesis) (GLCTR2), EC 2.4.1.-
   galactosyl-glucosyl-inner core oligosaccharide lipid A + UDPglucose → glucosyl-galactosyl-glucosyl-inner core oligosaccharide lipid A + H+ + UDP  (cytoplasm)

17. glucosyltransferase III (LPS core synthesis) (GLCTR3), EC 2.4.1.-
   glucosyl-galactosyl-glucosyl-inner core oligosaccharide lipid A + UDPglucose → glucosyl-glucosyl-galactosyl-glucosyl-inner core oligosaccharide lipid A + H+ + UDP  (cytoplasm)

18. heptosyltransferase IV (LPS core synthesis) (HEPT4), EC 2.4.1.56
   ADP-L-glycero-D-manno-heptose + glucosyl-glucosyl-galactosyl-glucosyl-inner core oligosaccharide lipid A → ADP + core oligosaccharide lipid A + H+  (cytoplasm)

19. 3-deoxy-D-manno-octulosonic acid transferase (MOAT), EC 2.4.99.12
   CMP-3-deoxy-D-manno-octulosonate + 2,3,23-Tetrakis(beta-hydroxymyristoyl)-D-glucosaminyl-1,6-beta-D-glucosamine 1,4-bisphosphate → CMP + H+ + KDO-lipid IV(A)  (cytoplasm)

20. 3-Deoxy-D-manno-octulosonate synthase (KDOS), EC 4.1.2.23
   D-Arabinose + Pyruvate → 3-Deoxy-D-manno-2-octulosonate  (cytoplasm)

21. sedoheptulose 7-phosphate isomerase (reversible) (S7PIr), EC 5.3.1.-
   Sedoheptulose 7-phosphate ⇌ D-Glycero-D-manno-heptose 7-phosphate  (cytoplasm)

22. D-glycero-D-manno-heptose 7-phosphate kinase (GMHEPK), EC 2.7.1.167, 2.7.7.70
   ATP + D-Glycero-D-manno-heptose 7-phosphate → ADP + D-Glycero-D-manno-heptose 1,7-bisphosphate + H+  (cytoplasm)

23. D-glycero-D-manno-heptose 1,7-bisphosphate phosphatase (GMHEPPA), EC 3.1.3.82, 3.1.3.83
   D-Glycero-D-manno-heptose 1,7-bisphosphate + H2O → D-Glycero-D-manno-heptose 1-phosphate + phosphate  (cytoplasm)
   Genes: AYS46_RS02230

24. D-glycero-D-manno-hepose 1-phosphate adenyltransferase (GMHEPAT), EC 2.7.1.167, 2.7.7.70
   ATP + D-Glycero-D-manno-heptose 1-phosphate + H+ → ADP-D-glycero-D-manno-heptose + Diphosphate  (cytoplasm)

25. ADP-D-glycero-D-manno-heptose epimerase (AGMHE), EC 5.1.3.20
   ADP-D-glycero-D-manno-heptose → ADP-L-glycero-D-manno-heptose  (cytoplasm)
   Genes: AYS46_RS02235

26. dTDP-4-dehydrorhamnose reductase, reversible (TDPDRRr), EC 1.1.1.133
   dTDP-4-dehydro-6-deoxy-L-mannose(2-) + H+ + NADPH ⇌ dTDP-L-rhamnose + NADP+  (cytoplasm)

27. UDP-3-O-acetylglucosamine deacetylase (UHGADA), EC 3.5.1.108
   H2O + UDP-3-O-(3-hydroxytetradecanoyl)-N-acetylglucosamine → Acetate + UDP-3-O-(3-hydroxytetradecanoyl)-D-glucosamine  (cytoplasm)
   Genes: WP_000815255.1 or AYS46_RS01775

28. UDP-3-O-(3-hydroxymyristoyl)glucosamine acyltransferase (U23GAAT), EC 2.3.1.191
   (R)-3-Hydroxytetradecanoyl-[acyl-carrier protein] + UDP-3-O-(3-hydroxytetradecanoyl)-D-glucosamine → acyl carrier protein + H+ + UDP-2,3-bis(3-hydroxytetradecanoyl)glucosamine  (cytoplasm)
   Genes: AYS46_RS00795

29. Lipid A disaccaride synthase (LPADSS), EC 2.4.1.182
   2,3-Bis(3-hydroxytetradecanoyl)-beta-D-glucosaminyl 1-phosphate + UDP-2,3-bis(3-hydroxytetradecanoyl)glucosamine → H+ + Lipid A Disaccharide + UDP  (cytoplasm)
   Genes: AYS46_RS02195 or WP_001142231.1

30. Tetraacyldisaccharide 4kinase (TDSK), EC 2.7.1.130
   ATP + Lipid A Disaccharide → ADP + H+ + 2,3,23-Tetrakis(beta-hydroxymyristoyl)-D-glucosaminyl-1,6-beta-D-glucosamine 1,4-bisphosphate  (cytoplasm)
   Genes: AYS46_RS01440 or WP_000833966.1

31. UDP-sugar hydrolase (USHD), EC 3.6.1.45
   H2O + UDP-2,3-bis(3-hydroxytetradecanoyl)glucosamine → 2 H+ + 2,3-Bis(3-hydroxytetradecanoyl)-beta-D-glucosaminyl 1-phosphate + UMP  (cytoplasm)

Genes: AYS46_RS02235, AYS46_RS01215, AYS46_RS02230, AYS46_RS01210, WP_000684594.1, AYS46_RS05940, AYS46_RS05445, AYS46_RS00965, WP_000657930.1, AYS46_RS00885, WP_000593685.1, AYS46_RS07250, AYS46_RS07355, AYS46_RS02195, WP_001142231.1, AYS46_RS01440, WP_000833966.1, AYS46_RS00795, WP_000815255.1, AYS46_RS01775